A KEGG organism pathway
Organism: Roseovarius sp. AK1035 (Prokaryotes > Bacteria > Alphaproteobacteria > Roseovarius)
Projected from a reference pathway through KEGG orthologs, so not all of it need apply to this organism.

## Reaction sequence 1
1. Acetyl-[acyl-carrier protein] + Malonyl-[acyl-carrier protein] => Acetoacetyl-[acp]. Acetyl-[acyl-carrier protein] + Malonyl-[acyl-carrier protein] <=> Acetoacetyl-[acp] + CO2 + Acyl-carrier protein (R04355, EC 2.3.1.179, 2.3.1.41). Catalysed by 3-oxoacyl-[acyl-carrier-protein] synthase I: RAK1035_3807; 3-oxoacyl-[acyl-carrier-protein] synthase II: RAK1035_2262, RAK1035_3143.
2. Acetoacetyl-[acp] => (3R)-3-Hydroxybutanoyl-[acyl-carrier protein]. (3R)-3-Hydroxybutanoyl-[acyl-carrier protein] + NADP+ <=> Acetoacetyl-[acp] + NADPH + H+ (R04533, EC 1.1.1.100). Catalysed by 3-oxoacyl-[acyl-carrier protein] reductase: RAK1035_1523, RAK1035_2790, RAK1035_3471.
3. (3R)-3-Hydroxybutanoyl-[acyl-carrier protein] => But-2-enoyl-[acyl-carrier protein]. (3R)-3-Hydroxybutanoyl-[acyl-carrier protein] <=> But-2-enoyl-[acyl-carrier protein] + H2O (R04428, EC 4.2.1.59). Catalysed by 3-hydroxyacyl-[acyl-carrier protein] dehydratase / trans-2-decenoyl-[acyl-carrier protein] isomerase: RAK1035_0045; 3-hydroxyacyl-[acyl-carrier-protein] dehydratase: RAK1035_3058.
4. But-2-enoyl-[acyl-carrier protein] => Butyryl-[acp]. Butyryl-[acp] + NAD+ <=> But-2-enoyl-[acyl-carrier protein] + NADH + H+ (R04429, EC 1.3.1.9). Catalysed by enoyl-[acyl-carrier protein] reductase I: RAK1035_2688, RAK1035_3806, RAK1035_4104. Alternatively: Butyryl-[acp] + NADP+ <=> But-2-enoyl-[acyl-carrier protein] + NADPH + H+ (R04430, EC 1.3.1.10). Catalysed by enoyl-[acyl-carrier protein] reductase I: RAK1035_2688, RAK1035_3806, RAK1035_4104.
5. Butyryl-[acp] + Malonyl-[acyl-carrier protein] => 3-Oxohexanoyl-[acp]. Butyryl-[acp] + Malonyl-[acyl-carrier protein] <=> 3-Oxohexanoyl-[acp] + CO2 + Acyl-carrier protein (R04952, EC 2.3.1.179, 2.3.1.41). Catalysed by 3-oxoacyl-[acyl-carrier-protein] synthase I: RAK1035_3807; 3-oxoacyl-[acyl-carrier-protein] synthase II: RAK1035_2262, RAK1035_3143.
6. 3-Oxohexanoyl-[acp] => (3R)-3-Hydroxyhexanoyl-[acyl-carrier protein]. (3R)-3-Hydroxyhexanoyl-[acyl-carrier protein] + NADP+ <=> 3-Oxohexanoyl-[acp] + NADPH + H+ (R04953, EC 1.1.1.100). Catalysed by 3-oxoacyl-[acyl-carrier protein] reductase: RAK1035_1523, RAK1035_2790, RAK1035_3471.
7. (3R)-3-Hydroxyhexanoyl-[acyl-carrier protein] => trans-Hex-2-enoyl-[acp]. (3R)-3-Hydroxyhexanoyl-[acyl-carrier protein] <=> trans-Hex-2-enoyl-[acp] + H2O (R04954, EC 4.2.1.59). Catalysed by 3-hydroxyacyl-[acyl-carrier protein] dehydratase / trans-2-decenoyl-[acyl-carrier protein] isomerase: RAK1035_0045; 3-hydroxyacyl-[acyl-carrier-protein] dehydratase: RAK1035_3058.
8. trans-Hex-2-enoyl-[acp] => Hexanoyl-[acp]. Hexanoyl-[acp] + NAD+ <=> trans-Hex-2-enoyl-[acp] + NADH + H+ (R04955, EC 1.3.1.9). Catalysed by enoyl-[acyl-carrier protein] reductase I: RAK1035_2688, RAK1035_3806, RAK1035_4104. Alternatively: Hexanoyl-[acp] + NADP+ <=> trans-Hex-2-enoyl-[acp] + NADPH + H+ (R04956, EC 1.3.1.10). Catalysed by enoyl-[acyl-carrier protein] reductase I: RAK1035_2688, RAK1035_3806, RAK1035_4104.
9. Hexanoyl-[acp] + Malonyl-[acyl-carrier protein] => 3-Oxooctanoyl-[acp]. Hexanoyl-[acp] + Malonyl-[acyl-carrier protein] <=> 3-Oxooctanoyl-[acp] + CO2 + Acyl-carrier protein (R04957, EC 2.3.1.179, 2.3.1.41). Catalysed by 3-oxoacyl-[acyl-carrier-protein] synthase I: RAK1035_3807; 3-oxoacyl-[acyl-carrier-protein] synthase II: RAK1035_2262, RAK1035_3143.
10. 3-Oxooctanoyl-[acp] => (3R)-3-Hydroxyoctanoyl-[acyl-carrier protein]. (3R)-3-Hydroxyoctanoyl-[acyl-carrier protein] + NADP+ <=> 3-Oxooctanoyl-[acp] + NADPH + H+ (R04536, EC 1.1.1.100). Catalysed by 3-oxoacyl-[acyl-carrier protein] reductase: RAK1035_1523, RAK1035_2790, RAK1035_3471.
11. (3R)-3-Hydroxyoctanoyl-[acyl-carrier protein] => trans-Oct-2-enoyl-[acp]. (3R)-3-Hydroxyoctanoyl-[acyl-carrier protein] <=> trans-Oct-2-enoyl-[acp] + H2O (R04537, EC 4.2.1.59). Catalysed by 3-hydroxyacyl-[acyl-carrier protein] dehydratase / trans-2-decenoyl-[acyl-carrier protein] isomerase: RAK1035_0045; 3-hydroxyacyl-[acyl-carrier-protein] dehydratase: RAK1035_3058.
12. trans-Oct-2-enoyl-[acp] => Octanoyl-[acp]. Octanoyl-[acp] + NAD+ <=> trans-Oct-2-enoyl-[acp] + NADH + H+ (R04958, EC 1.3.1.9). Catalysed by enoyl-[acyl-carrier protein] reductase I: RAK1035_2688, RAK1035_3806, RAK1035_4104. Alternatively: Octanoyl-[acp] + NADP+ <=> trans-Oct-2-enoyl-[acp] + NADPH + H+ (R04959, EC 1.3.1.10). Catalysed by enoyl-[acyl-carrier protein] reductase I: RAK1035_2688, RAK1035_3806, RAK1035_4104.
13. Octanoyl-[acp] + Malonyl-[acyl-carrier protein] => 3-Oxodecanoyl-[acp]. Octanoyl-[acp] + Malonyl-[acyl-carrier protein] <=> 3-Oxodecanoyl-[acp] + CO2 + Acyl-carrier protein (R04960, EC 2.3.1.179, 2.3.1.41). Catalysed by 3-oxoacyl-[acyl-carrier-protein] synthase I: RAK1035_3807; 3-oxoacyl-[acyl-carrier-protein] synthase II: RAK1035_2262, RAK1035_3143.
14. 3-Oxodecanoyl-[acp] => (3R)-3-Hydroxydecanoyl-[acyl-carrier protein]. (3R)-3-Hydroxydecanoyl-[acyl-carrier protein] + NADP+ <=> 3-Oxodecanoyl-[acp] + NADPH (R04534, EC 1.1.1.100). Catalysed by 3-oxoacyl-[acyl-carrier protein] reductase: RAK1035_1523, RAK1035_2790, RAK1035_3471.
15. (3R)-3-Hydroxydecanoyl-[acyl-carrier protein] => trans-Dec-2-enoyl-[acp]. (3R)-3-Hydroxydecanoyl-[acyl-carrier protein] <=> trans-Dec-2-enoyl-[acp] + H2O (R04535, EC 4.2.1.59). Catalysed by 3-hydroxyacyl-[acyl-carrier protein] dehydratase / trans-2-decenoyl-[acyl-carrier protein] isomerase: RAK1035_0045; 3-hydroxyacyl-[acyl-carrier-protein] dehydratase: RAK1035_3058.
16. trans-Dec-2-enoyl-[acp] => Decanoyl-[acp]. Decanoyl-[acp] + NAD+ <=> trans-Dec-2-enoyl-[acp] + NADH + H+ (R04961, EC 1.3.1.9). Catalysed by enoyl-[acyl-carrier protein] reductase I: RAK1035_2688, RAK1035_3806, RAK1035_4104. Alternatively: Decanoyl-[acp] + NADP+ <=> trans-Dec-2-enoyl-[acp] + NADPH + H+ (R04962, EC 1.3.1.10). Catalysed by enoyl-[acyl-carrier protein] reductase I: RAK1035_2688, RAK1035_3806, RAK1035_4104.
17. Decanoyl-[acp] + Malonyl-[acyl-carrier protein] => 3-Oxododecanoyl-[acp]. Decanoyl-[acp] + Malonyl-[acyl-carrier protein] <=> 3-Oxododecanoyl-[acp] + CO2 + Acyl-carrier protein (R04963, EC 2.3.1.179, 2.3.1.41). Catalysed by 3-oxoacyl-[acyl-carrier-protein] synthase I: RAK1035_3807; 3-oxoacyl-[acyl-carrier-protein] synthase II: RAK1035_2262, RAK1035_3143.
18. 3-Oxododecanoyl-[acp] => (3R)-3-Hydroxydodecanoyl-[acyl-carrier protein]. (3R)-3-Hydroxydodecanoyl-[acyl-carrier protein] + NADP+ <=> 3-Oxododecanoyl-[acp] + NADPH + H+ (R04964, EC 1.1.1.100). Catalysed by 3-oxoacyl-[acyl-carrier protein] reductase: RAK1035_1523, RAK1035_2790, RAK1035_3471.
19. (3R)-3-Hydroxydodecanoyl-[acyl-carrier protein] => trans-Dodec-2-enoyl-[acp]. (3R)-3-Hydroxydodecanoyl-[acyl-carrier protein] <=> trans-Dodec-2-enoyl-[acp] + H2O (R04965, EC 4.2.1.59). Catalysed by 3-hydroxyacyl-[acyl-carrier protein] dehydratase / trans-2-decenoyl-[acyl-carrier protein] isomerase: RAK1035_0045; 3-hydroxyacyl-[acyl-carrier-protein] dehydratase: RAK1035_3058.
20. trans-Dodec-2-enoyl-[acp] => Dodecanoyl-[acyl-carrier protein]. Dodecanoyl-[acyl-carrier protein] + NAD+ <=> trans-Dodec-2-enoyl-[acp] + NADH + H+ (R04724, EC 1.3.1.9). Catalysed by enoyl-[acyl-carrier protein] reductase I: RAK1035_2688, RAK1035_3806, RAK1035_4104. Alternatively: Dodecanoyl-[acyl-carrier protein] + NADP+ <=> trans-Dodec-2-enoyl-[acp] + NADPH + H+ (R04725, EC 1.3.1.10). Catalysed by enoyl-[acyl-carrier protein] reductase I: RAK1035_2688, RAK1035_3806, RAK1035_4104.
21. Dodecanoyl-[acyl-carrier protein] + Malonyl-[acyl-carrier protein] => 3-Oxotetradecanoyl-[acp]. Dodecanoyl-[acyl-carrier protein] + Malonyl-[acyl-carrier protein] <=> 3-Oxotetradecanoyl-[acp] + CO2 + Acyl-carrier protein (R04726, EC 2.3.1.179, 2.3.1.41). Catalysed by 3-oxoacyl-[acyl-carrier-protein] synthase I: RAK1035_3807; 3-oxoacyl-[acyl-carrier-protein] synthase II: RAK1035_2262, RAK1035_3143.
22. 3-Oxotetradecanoyl-[acp] => (3R)-3-Hydroxytetradecanoyl-[acyl-carrier protein]. (3R)-3-Hydroxytetradecanoyl-[acyl-carrier protein] + NADP+ <=> 3-Oxotetradecanoyl-[acp] + NADPH + H+ (R04566, EC 1.1.1.100). Catalysed by 3-oxoacyl-[acyl-carrier protein] reductase: RAK1035_1523, RAK1035_2790, RAK1035_3471.
23. (3R)-3-Hydroxytetradecanoyl-[acyl-carrier protein] => trans-Tetradec-2-enoyl-[acp]. (3R)-3-Hydroxytetradecanoyl-[acyl-carrier protein] <=> trans-Tetradec-2-enoyl-[acp] + H2O (R04568, EC 4.2.1.59). Catalysed by 3-hydroxyacyl-[acyl-carrier protein] dehydratase / trans-2-decenoyl-[acyl-carrier protein] isomerase: RAK1035_0045; 3-hydroxyacyl-[acyl-carrier-protein] dehydratase: RAK1035_3058.
24. trans-Tetradec-2-enoyl-[acp] => Tetradecanoyl-[acp]. Tetradecanoyl-[acp] + NAD+ <=> trans-Tetradec-2-enoyl-[acp] + NADH + H+ (R04966, EC 1.3.1.9). Catalysed by enoyl-[acyl-carrier protein] reductase I: RAK1035_2688, RAK1035_3806, RAK1035_4104. Alternatively: Tetradecanoyl-[acp] + NADP+ <=> trans-Tetradec-2-enoyl-[acp] + NADPH + H+ (R04967, EC 1.3.1.10). Catalysed by enoyl-[acyl-carrier protein] reductase I: RAK1035_2688, RAK1035_3806, RAK1035_4104.
25. Tetradecanoyl-[acp] + Malonyl-[acyl-carrier protein] => 3-Oxohexadecanoyl-[acp]. Tetradecanoyl-[acp] + Malonyl-[acyl-carrier protein] <=> 3-Oxohexadecanoyl-[acp] + CO2 + Acyl-carrier protein (R04968, EC 2.3.1.179, 2.3.1.41). Catalysed by 3-oxoacyl-[acyl-carrier-protein] synthase I: RAK1035_3807; 3-oxoacyl-[acyl-carrier-protein] synthase II: RAK1035_2262, RAK1035_3143.
26. 3-Oxohexadecanoyl-[acp] => (3R)-3-Hydroxypalmitoyl-[acyl-carrier protein]. (3R)-3-Hydroxypalmitoyl-[acyl-carrier protein] + NADP+ <=> 3-Oxohexadecanoyl-[acp] + NADPH + H+ (R04543, EC 1.1.1.100). Catalysed by 3-oxoacyl-[acyl-carrier protein] reductase: RAK1035_1523, RAK1035_2790, RAK1035_3471.
27. (3R)-3-Hydroxypalmitoyl-[acyl-carrier protein] => trans-Hexadec-2-enoyl-[acp]. (3R)-3-Hydroxypalmitoyl-[acyl-carrier protein] <=> trans-Hexadec-2-enoyl-[acp] + H2O (R04544, EC 4.2.1.59). Catalysed by 3-hydroxyacyl-[acyl-carrier protein] dehydratase / trans-2-decenoyl-[acyl-carrier protein] isomerase: RAK1035_0045; 3-hydroxyacyl-[acyl-carrier-protein] dehydratase: RAK1035_3058.
28. trans-Hexadec-2-enoyl-[acp] => Hexadecanoyl-[acp]. Hexadecanoyl-[acp] + NAD+ <=> trans-Hexadec-2-enoyl-[acp] + NADH + H+ (R04969, EC 1.3.1.9). Catalysed by enoyl-[acyl-carrier protein] reductase I: RAK1035_2688, RAK1035_3806, RAK1035_4104. Alternatively: Hexadecanoyl-[acp] + NADP+ <=> trans-Hexadec-2-enoyl-[acp] + NADPH + H+ (R04970, EC 1.3.1.10). Catalysed by enoyl-[acyl-carrier protein] reductase I: RAK1035_2688, RAK1035_3806, RAK1035_4104.

## Reaction sequence 2 (genes listed for only part of it)
1. Acetyl-CoA => Malonyl-CoA. ATP + Acetyl-CoA + HCO3- <=> ADP + Orthophosphate + Malonyl-CoA (R00742, EC 6.4.1.2). Catalysed by acetyl-CoA carboxylase, biotin carboxylase subunit: RAK1035_2562; acetyl-CoA carboxylase carboxyl transferase subunit alpha: RAK1035_3872; acetyl-CoA carboxylase carboxyl transferase subunit beta: RAK1035_3867; acetyl-CoA carboxylase biotin carboxyl carrier protein: RAK1035_2563.
2. Malonyl-CoA => Malonyl-[acyl-carrier protein]. Malonyl-CoA + Acyl-carrier protein <=> CoA + Malonyl-[acyl-carrier protein] (R01626, EC 2.3.1.39). Catalysed by [acyl-carrier-protein] S-malonyltransferase: RAK1035_3472.
3. From the substrate of step 1: Acetyl-CoA => Acetyl-[acyl-carrier protein]. Reaction R01624. No gene is listed for this step.
4. Acetyl-[acyl-carrier protein] + Malonyl-[acyl-carrier protein] => Acetoacetyl-[acp]. Reaction R04355 (RAK1035_3807, RAK1035_2262, RAK1035_3143), as in step 1 of reaction sequence 1.
Alternative to steps 3-4: Acetyl-CoA + Malonyl-[acyl-carrier protein] => Acetoacetyl-[acp]. Acetyl-CoA + Malonyl-[acyl-carrier protein] <=> Acetoacetyl-[acp] + CoA + CO2 (R10707, EC 2.3.1.180). Catalysed by 3-oxoacyl-[acyl-carrier-protein] synthase III: RAK1035_3135.

## Reaction sequence 3 (genes listed for only part of it)
1. Palmitoyl-CoA => trans-Hexadec-2-enoyl-CoA. Palmitoyl-CoA + FAD <=> trans-Hexadec-2-enoyl-CoA + FADH2 (R01279, EC 1.3.8.7, 1.3.8.8). Catalysed by acyl-CoA dehydrogenase: RAK1035_0488, RAK1035_0984, RAK1035_1991; long-chain-acyl-CoA dehydrogenase: RAK1035_0794.
2. trans-Hexadec-2-enoyl-CoA <=> (S)-3-Hydroxyhexadecanoyl-CoA. (S)-3-Hydroxyhexadecanoyl-CoA <=> trans-Hexadec-2-enoyl-CoA + H2O (R04738, EC 4.2.1.17). Catalysed by 3-hydroxyacyl-CoA dehydrogenase / enoyl-CoA hydratase / 3-hydroxybutyryl-CoA epimerase: RAK1035_0791.
3. (S)-3-Hydroxyhexadecanoyl-CoA <=> 3-Oxopalmitoyl-CoA. (S)-3-Hydroxyhexadecanoyl-CoA + NAD+ <=> 3-Oxopalmitoyl-CoA + NADH + H+ (R04737, EC 1.1.1.35). Catalysed by 3-hydroxyacyl-CoA dehydrogenase / enoyl-CoA hydratase / 3-hydroxybutyryl-CoA epimerase: RAK1035_0791; 3-hydroxyacyl-CoA dehydrogenase: RAK1035_2582.
4. 3-Oxopalmitoyl-CoA <=> Tetradecanoyl-CoA + Acetyl-CoA. Reaction R03991. No gene is listed for this step.
5. Tetradecanoyl-CoA => trans-Tetradec-2-enoyl-CoA. Tetradecanoyl-CoA + FAD <=> trans-Tetradec-2-enoyl-CoA + FADH2 (R03990, EC 1.3.8.7, 1.3.8.8). Catalysed by acyl-CoA dehydrogenase: RAK1035_0488, RAK1035_0984, RAK1035_1991; long-chain-acyl-CoA dehydrogenase: RAK1035_0794.
6. trans-Tetradec-2-enoyl-CoA <=> (S)-3-Hydroxytetradecanoyl-CoA. (S)-3-Hydroxytetradecanoyl-CoA <=> trans-Tetradec-2-enoyl-CoA + H2O (R04740, EC 4.2.1.17). Catalysed by 3-hydroxyacyl-CoA dehydrogenase / enoyl-CoA hydratase / 3-hydroxybutyryl-CoA epimerase: RAK1035_0791.
7. (S)-3-Hydroxytetradecanoyl-CoA <=> 3-Oxotetradecanoyl-CoA. (S)-3-Hydroxytetradecanoyl-CoA + NAD+ <=> 3-Oxotetradecanoyl-CoA + NADH (R04739, EC 1.1.1.35). Catalysed by 3-hydroxyacyl-CoA dehydrogenase / enoyl-CoA hydratase / 3-hydroxybutyryl-CoA epimerase: RAK1035_0791; 3-hydroxyacyl-CoA dehydrogenase: RAK1035_2582.
8. 3-Oxotetradecanoyl-CoA <=> Lauroyl-CoA + Acetyl-CoA. Reaction R03858. No gene is listed for this step.
9. Lauroyl-CoA => 2-trans-Dodecenoyl-CoA. Lauroyl-CoA + FAD <=> 2-trans-Dodecenoyl-CoA + FADH2 (R03857, EC 1.3.8.7, 1.3.8.8). Catalysed by acyl-CoA dehydrogenase: RAK1035_0488, RAK1035_0984, RAK1035_1991; long-chain-acyl-CoA dehydrogenase: RAK1035_0794.
10. 2-trans-Dodecenoyl-CoA <=> (S)-3-Hydroxydodecanoyl-CoA. (S)-3-Hydroxydodecanoyl-CoA <=> 2-trans-Dodecenoyl-CoA + H2O (R04170, EC 4.2.1.17). Catalysed by 3-hydroxyacyl-CoA dehydrogenase / enoyl-CoA hydratase / 3-hydroxybutyryl-CoA epimerase: RAK1035_0791.
11. (S)-3-Hydroxydodecanoyl-CoA <=> 3-Oxododecanoyl-CoA. (S)-3-Hydroxydodecanoyl-CoA + NAD+ <=> 3-Oxododecanoyl-CoA + NADH + H+ (R04741, EC 1.1.1.35). Catalysed by 3-hydroxyacyl-CoA dehydrogenase / enoyl-CoA hydratase / 3-hydroxybutyryl-CoA epimerase: RAK1035_0791; 3-hydroxyacyl-CoA dehydrogenase: RAK1035_2582.
12. 3-Oxododecanoyl-CoA <=> Decanoyl-CoA + Acetyl-CoA. Reaction R04742. No gene is listed for this step.
13. Decanoyl-CoA => trans-Dec-2-enoyl-CoA. Decanoyl-CoA + FAD <=> trans-Dec-2-enoyl-CoA + FADH2 (R04754, EC 1.3.8.7, 1.3.8.8). Catalysed by acyl-CoA dehydrogenase: RAK1035_0488, RAK1035_0984, RAK1035_1991; long-chain-acyl-CoA dehydrogenase: RAK1035_0794.
14. trans-Dec-2-enoyl-CoA <=> (S)-Hydroxydecanoyl-CoA. (S)-Hydroxydecanoyl-CoA <=> trans-Dec-2-enoyl-CoA + H2O (R04744, EC 4.2.1.17). Catalysed by 3-hydroxyacyl-CoA dehydrogenase / enoyl-CoA hydratase / 3-hydroxybutyryl-CoA epimerase: RAK1035_0791.
15. (S)-Hydroxydecanoyl-CoA <=> 3-Oxodecanoyl-CoA. (S)-Hydroxydecanoyl-CoA + NAD+ <=> 3-Oxodecanoyl-CoA + NADH + H+ (R04743, EC 1.1.1.35). Catalysed by 3-hydroxyacyl-CoA dehydrogenase: RAK1035_2582.
16. 3-Oxodecanoyl-CoA <=> Octanoyl-CoA + Acetyl-CoA. Reaction R03778. No gene is listed for this step.
17. Octanoyl-CoA => trans-Oct-2-enoyl-CoA. Octanoyl-CoA + FAD <=> trans-Oct-2-enoyl-CoA + FADH2 (R03777, EC 1.3.8.7, 1.3.8.8). Catalysed by acyl-CoA dehydrogenase: RAK1035_0488, RAK1035_0984, RAK1035_1991; long-chain-acyl-CoA dehydrogenase: RAK1035_0794.
18. trans-Oct-2-enoyl-CoA <=> (S)-3-Hydroxyoctanoyl-CoA. (S)-3-Hydroxyoctanoyl-CoA <=> trans-Oct-2-enoyl-CoA + H2O (R04746, EC 4.2.1.17). Catalysed by 3-hydroxyacyl-CoA dehydrogenase / enoyl-CoA hydratase / 3-hydroxybutyryl-CoA epimerase: RAK1035_0791.
19. (S)-3-Hydroxyoctanoyl-CoA <=> 3-Oxooctanoyl-CoA. (S)-3-Hydroxyoctanoyl-CoA + NAD+ <=> 3-Oxooctanoyl-CoA + NADH + H+ (R04745, EC 1.1.1.35). Catalysed by 3-hydroxyacyl-CoA dehydrogenase / enoyl-CoA hydratase / 3-hydroxybutyryl-CoA epimerase: RAK1035_0791; 3-hydroxyacyl-CoA dehydrogenase: RAK1035_2582.
20. 3-Oxooctanoyl-CoA <=> Hexanoyl-CoA + Acetyl-CoA. Reaction R04747. No gene is listed for this step.
21. Hexanoyl-CoA => trans-Hex-2-enoyl-CoA. Hexanoyl-CoA + FAD <=> trans-Hex-2-enoyl-CoA + FADH2 (R04751, EC 1.3.8.7, 1.3.8.8). Catalysed by acyl-CoA dehydrogenase: RAK1035_0488, RAK1035_0984, RAK1035_1991; long-chain-acyl-CoA dehydrogenase: RAK1035_0794.
22. trans-Hex-2-enoyl-CoA <=> (S)-Hydroxyhexanoyl-CoA. (S)-Hydroxyhexanoyl-CoA <=> trans-Hex-2-enoyl-CoA + H2O (R04749, EC 4.2.1.17). Catalysed by 3-hydroxyacyl-CoA dehydrogenase / enoyl-CoA hydratase / 3-hydroxybutyryl-CoA epimerase: RAK1035_0791.
23. (S)-Hydroxyhexanoyl-CoA <=> 3-Oxohexanoyl-CoA. (S)-Hydroxyhexanoyl-CoA + NAD+ <=> 3-Oxohexanoyl-CoA + NADH + H+ (R04748, EC 1.1.1.35). Catalysed by 3-hydroxyacyl-CoA dehydrogenase / enoyl-CoA hydratase / 3-hydroxybutyryl-CoA epimerase: RAK1035_0791; 3-hydroxyacyl-CoA dehydrogenase: RAK1035_2582.
24. 3-Oxohexanoyl-CoA <=> Butanoyl-CoA + Acetyl-CoA. Acetyl-CoA + Butanoyl-CoA <=> CoA + 3-Oxohexanoyl-CoA (R01177, EC 2.3.1.9). Catalysed by acetyl-CoA C-acetyltransferase: RAK1035_0792, RAK1035_0815, RAK1035_1340, RAK1035_1986.
25. Butanoyl-CoA <=> Crotonoyl-CoA. Butanoyl-CoA + FAD <=> FADH2 + Crotonoyl-CoA (R01175, EC 1.3.8.7). Catalysed by acyl-CoA dehydrogenase: RAK1035_0488, RAK1035_0984, RAK1035_1991.
26. Crotonoyl-CoA <=> (S)-3-Hydroxybutanoyl-CoA. (S)-3-Hydroxybutanoyl-CoA <=> Crotonoyl-CoA + H2O (R03026, EC 4.2.1.17). Catalysed by 3-hydroxyacyl-CoA dehydrogenase / enoyl-CoA hydratase / 3-hydroxybutyryl-CoA epimerase: RAK1035_0791.
27. (S)-3-Hydroxybutanoyl-CoA <=> Acetoacetyl-CoA. (S)-3-Hydroxybutanoyl-CoA + NAD+ <=> Acetoacetyl-CoA + NADH + H+ (R01975, EC 1.1.1.35). Catalysed by 3-hydroxyacyl-CoA dehydrogenase / enoyl-CoA hydratase / 3-hydroxybutyryl-CoA epimerase: RAK1035_0791; 3-hydroxyacyl-CoA dehydrogenase: RAK1035_2582.
28. Acetoacetyl-CoA <=> Acetyl-CoA. 2 Acetyl-CoA <=> CoA + Acetoacetyl-CoA (R00238, EC 2.3.1.9). Catalysed by acetyl-CoA C-acetyltransferase: RAK1035_0792, RAK1035_0815, RAK1035_1340, RAK1035_1986.

## Further reactions
Hexadecanoic acid => Palmitoyl-CoA. ATP + Hexadecanoic acid + CoA <=> AMP + Palmitoyl-CoA + Diphosphate (R01280, EC 6.2.1.3). Catalysed by long-chain-fatty-acid---CoA ligase: RAK1035_0378.
Hexadecanoyl-[acp] => 3-Oxostearoyl-[acp]. Hexadecanoyl-[acp] + Malonyl-[acyl-carrier protein] <=> 3-Oxostearoyl-[acp] + Acyl-carrier protein + CO2 (R07762, EC 2.3.1.179, 2.3.1.41). Catalysed by 3-oxoacyl-[acyl-carrier-protein] synthase I: RAK1035_3807; 3-oxoacyl-[acyl-carrier-protein] synthase II: RAK1035_2262, RAK1035_3143.
3-Oxostearoyl-[acp] => (3R)-3-Hydroxyoctadecanoyl-[acyl-carrier protein]. 3-Oxostearoyl-[acp] + NADPH + H+ <=> (3R)-3-Hydroxyoctadecanoyl-[acyl-carrier protein] + NADP+ (R07763, EC 1.1.1.100). Catalysed by 3-oxoacyl-[acyl-carrier protein] reductase: RAK1035_1523, RAK1035_2790, RAK1035_3471.
(3R)-3-Hydroxyoctadecanoyl-[acyl-carrier protein] => (2E)-Octadecenoyl-[acp]. (3R)-3-Hydroxyoctadecanoyl-[acyl-carrier protein] <=> (2E)-Octadecenoyl-[acp] + H2O (R07764, EC 2.3.1.-, 4.2.1.-). Catalysed by 3-hydroxyacyl-[acyl-carrier-protein] dehydratase: RAK1035_3058.
(2E)-Octadecenoyl-[acp] => Octadecanoyl-[acyl-carrier protein]. (2E)-Octadecenoyl-[acp] + NADH + H+ <=> Octadecanoyl-[acyl-carrier protein] + NAD+ (R07765, EC 1.3.1.9). Catalysed by enoyl-[acyl-carrier protein] reductase I: RAK1035_2688, RAK1035_3806, RAK1035_4104.

This pathway is Fatty acid metabolism - Roseovarius sp. AK1035.
KEGG pathway rok01212
Class: Pathway map

## Modules complete in this genome
beta-Oxidation, acyl-CoA synthesis (M00086)
Fatty acid biosynthesis, initiation (M00082)
Fatty acid biosynthesis, elongation (M00083)
